One subsystem of AGORA2 Escherichia coli BCE030 MS 09, a genome-scale metabolic model of Escherichia coli BCE030 MS 09, version 2.01: 18 reactions and 9 genes.

1. Hydrolysis of L-alanyl-L-aspartate, EC 3.4.11.23
   L-alanyl-L-aspartate + H2O ⇌ L-alanine + L-aspartate  (cytosol)
   Genes: (ECBCE030MS09_RS23050 or WP_001018194.1) or ECBCE030MS09_RS02625 or ECBCE030MS09_RS12285 or ECBCE030MS09_RS19260 or ECBCE030MS09_RS22505 or ECBCE030MS09_RS19785 or ECBCE030MS09_RS11625 or (ECBCE030MS09_RS19785 or ECBCE030MS09_RS00190)
   MetaNetX MNXR63966

2. Hydrolysis of L-alanyl-L-glutamine, EC 3.4.11.23
   L-alanyl-L-glutamine + H2O ⇌ L-alanine + L-glutamine  (cytosol)
   Genes: (WP_001018194.1 or ECBCE030MS09_RS23050) or ECBCE030MS09_RS02625 or ECBCE030MS09_RS12285 or ECBCE030MS09_RS19260 or ECBCE030MS09_RS22505 or ECBCE030MS09_RS19785 or ECBCE030MS09_RS11625 or (ECBCE030MS09_RS00190 or ECBCE030MS09_RS19785)
   MetaNetX MNXR63967

3. Hydrolysis of L-alanyl-L-glutamate, EC 3.4.11.23
   L-alanyl-L-glutamate + H2O ⇌ L-alanine + L-glutamate  (cytosol)
   Genes: (ECBCE030MS09_RS23050 or WP_001018194.1) or ECBCE030MS09_RS02625 or ECBCE030MS09_RS12285 or ECBCE030MS09_RS19260 or ECBCE030MS09_RS22505 or ECBCE030MS09_RS19785 or ECBCE030MS09_RS11625 or (ECBCE030MS09_RS00190 or ECBCE030MS09_RS19785)
   MetaNetX MNXR46338

4. Hydrolysis of L-alanylglycine, EC 3.4.11.23
   L-alanylglycine + H2O ⇌ L-alanine + Glycine  (cytosol)
   Genes: (ECBCE030MS09_RS23050 or WP_001018194.1) or ECBCE030MS09_RS02625 or ECBCE030MS09_RS12285 or ECBCE030MS09_RS19260 or ECBCE030MS09_RS22505 or ECBCE030MS09_RS19785 or ECBCE030MS09_RS11625 or (ECBCE030MS09_RS19785 or ECBCE030MS09_RS00190)
   MetaNetX MNXR63968

5. Hydrolysis of L-alanyl-L-histidine, EC 3.4.11.23
   L-alanyl-L-histidine + H2O ⇌ L-alanine + L-histidine  (cytosol)
   Genes: (WP_001018194.1 or ECBCE030MS09_RS23050) or ECBCE030MS09_RS02625 or ECBCE030MS09_RS12285 or ECBCE030MS09_RS19260 or ECBCE030MS09_RS22505 or ECBCE030MS09_RS19785 or ECBCE030MS09_RS11625 or (ECBCE030MS09_RS00190 or ECBCE030MS09_RS19785)
   MetaNetX MNXR63969

6. Hydrolysis of L-alanyl-L-leucine, EC 3.4.11.23
   L-alanyl-L-leucine + H2O ⇌ L-alanine + L-leucine  (cytosol)
   Genes: (ECBCE030MS09_RS23050 or WP_001018194.1) or ECBCE030MS09_RS02625 or ECBCE030MS09_RS12285 or ECBCE030MS09_RS19260 or ECBCE030MS09_RS22505 or ECBCE030MS09_RS19785 or ECBCE030MS09_RS11625 or (ECBCE030MS09_RS00190 or ECBCE030MS09_RS19785)
   MetaNetX MNXR14387

7. Hydrolysis of L-alanyl-L-threonine, EC 3.4.11.23
   L-alanyl-L-threonine + H2O ⇌ L-alanine + L-threonine  (cytosol)
   Genes: (ECBCE030MS09_RS23050 or WP_001018194.1) or ECBCE030MS09_RS02625 or ECBCE030MS09_RS12285 or ECBCE030MS09_RS19260 or ECBCE030MS09_RS22505 or ECBCE030MS09_RS19785 or ECBCE030MS09_RS11625 or (ECBCE030MS09_RS00190 or ECBCE030MS09_RS19785)
   MetaNetX MNXR80879

8. Hydrolysis of L-methionyl-L-alanine, EC 3.4.11.23
   H2O + L-methionyl-L-alanine ⇌ L-alanine + L-methionine  (cytosol)
   Genes: (WP_001018194.1 or ECBCE030MS09_RS23050) or ECBCE030MS09_RS02625 or ECBCE030MS09_RS12285 or ECBCE030MS09_RS19260 or ECBCE030MS09_RS22505 or ECBCE030MS09_RS19785 or ECBCE030MS09_RS11625 or (ECBCE030MS09_RS19785 or ECBCE030MS09_RS00190)
   MetaNetX MNXR80876

9. Hydrolysis of Glycyl-L-methionine, EC 3.4.11.23
   Glycyl-L-methionine + H2O ⇌ Glycine + L-methionine  (cytosol)
   Genes: (ECBCE030MS09_RS23050 or WP_001018194.1) or ECBCE030MS09_RS02625 or ECBCE030MS09_RS12285 or ECBCE030MS09_RS19260 or ECBCE030MS09_RS22505 or ECBCE030MS09_RS19785 or ECBCE030MS09_RS11625 or (ECBCE030MS09_RS00190 or ECBCE030MS09_RS19785)
   MetaNetX MNXR63965

10. Hydrolysis of Glycyl-L-asparagine, EC 3.4.11.23
   Glycyl-L-asparagine + H2O ⇌ L-asparagine + Glycine  (cytosol)
   Genes: (ECBCE030MS09_RS23050 or WP_001018194.1) or ECBCE030MS09_RS02625 or ECBCE030MS09_RS12285 or ECBCE030MS09_RS19260 or ECBCE030MS09_RS22505 or ECBCE030MS09_RS19785 or ECBCE030MS09_RS11625 or (ECBCE030MS09_RS00190 or ECBCE030MS09_RS19785)
   MetaNetX MNXR63971

11. Hydrolysis of Glycyl-L-aspartate, EC 3.4.11.23
   Glycyl-L-aspartate + H2O ⇌ L-aspartate + Glycine  (cytosol)
   Genes: (WP_001018194.1 or ECBCE030MS09_RS23050) or ECBCE030MS09_RS02625 or ECBCE030MS09_RS12285 or ECBCE030MS09_RS19260 or ECBCE030MS09_RS22505 or ECBCE030MS09_RS19785 or ECBCE030MS09_RS11625 or (ECBCE030MS09_RS19785 or ECBCE030MS09_RS00190)
   MetaNetX MNXR63975

12. Hydrolysis of Glycyl-L-glutamine, EC 3.4.11.23
   Glycyl-L-glutamine + H2O ⇌ L-glutamine + Glycine  (cytosol)
   Genes: (WP_001018194.1 or ECBCE030MS09_RS23050) or ECBCE030MS09_RS02625 or ECBCE030MS09_RS12285 or ECBCE030MS09_RS19260 or ECBCE030MS09_RS22505 or ECBCE030MS09_RS19785 or ECBCE030MS09_RS11625 or (ECBCE030MS09_RS19785 or ECBCE030MS09_RS00190)
   MetaNetX MNXR63972

13. Hydrolysis of Glycyl-L-glutamate, EC 3.4.11.23
   Glycyl-L-glutamate + H2O ⇌ L-glutamate + Glycine  (cytosol)
   Genes: (WP_001018194.1 or ECBCE030MS09_RS23050) or ECBCE030MS09_RS02625 or ECBCE030MS09_RS12285 or ECBCE030MS09_RS19260 or ECBCE030MS09_RS22505 or ECBCE030MS09_RS19785 or ECBCE030MS09_RS11625 or (ECBCE030MS09_RS00190 or ECBCE030MS09_RS19785)
   MetaNetX MNXR63973

14. Hydrolysis of Glycylleucine, EC 3.4.11.2
   Glycylleucine + H2O ⇌ Glycine + L-leucine  (cytosol)
   Genes: (WP_001018194.1 or ECBCE030MS09_RS23050) or ECBCE030MS09_RS02625 or ECBCE030MS09_RS12285 or ECBCE030MS09_RS19260 or ECBCE030MS09_RS22505 or ECBCE030MS09_RS19785 or ECBCE030MS09_RS11625 or (ECBCE030MS09_RS19785 or ECBCE030MS09_RS00190)
   MetaNetX MNXR100349

15. Hydrolysis of Glycylphenylalanine, EC 3.4.11.2
   Glycylphenylalanine + H2O ⇌ Glycine + L-phenylalanine  (cytosol)
   Genes: (WP_001018194.1 or ECBCE030MS09_RS23050) or ECBCE030MS09_RS02625 or ECBCE030MS09_RS12285 or ECBCE030MS09_RS19260 or ECBCE030MS09_RS22505 or ECBCE030MS09_RS19785 or ECBCE030MS09_RS11625 or (ECBCE030MS09_RS19785 or ECBCE030MS09_RS00190)
   MetaNetX MNXR100357

16. Hydrolysis of Prolylglycine, EC 3.4.13.18
   Glycylproline + H2O ⇌ Glycine + L-proline  (cytosol)
   Genes: (ECBCE030MS09_RS23050 or WP_001018194.1) or ECBCE030MS09_RS02625 or ECBCE030MS09_RS12285 or ECBCE030MS09_RS19260 or ECBCE030MS09_RS22505 or ECBCE030MS09_RS19785 or ECBCE030MS09_RS11625 or (ECBCE030MS09_RS19785 or ECBCE030MS09_RS00190)
   MetaNetX MNXR100360

17. Hydrolysis of Glycyl-L-tyrosine, EC 3.4.11.23
   Glycyl-L-tyrosine + H2O ⇌ Glycine + L-tyrosine  (cytosol)
   Genes: (WP_001018194.1 or ECBCE030MS09_RS23050) or ECBCE030MS09_RS02625 or ECBCE030MS09_RS12285 or ECBCE030MS09_RS19260 or ECBCE030MS09_RS22505 or ECBCE030MS09_RS19785 or ECBCE030MS09_RS11625 or (ECBCE030MS09_RS00190 or ECBCE030MS09_RS19785)
   MetaNetX MNXR29607

18. Gly-Cys aminopeptidase
   Gly-Cys + H2O → L-cysteine + Glycine  (cytosol)
   Genes: (ECBCE030MS09_RS23050 or WP_001018194.1) or ECBCE030MS09_RS02625 or ECBCE030MS09_RS12285 or ECBCE030MS09_RS19260 or ECBCE030MS09_RS22505 or ECBCE030MS09_RS19785 or ECBCE030MS09_RS11625 or (ECBCE030MS09_RS19785 or ECBCE030MS09_RS00190)
   MetaNetX MNXR29604

Subsystem: Peptide metabolism